One subsystem of AGORA2 Erysipelotrichaceae nov ERR1022464, a genome-scale metabolic model of Erysipelotrichaceae nov ERR1022464, version 2.01: 5 reactions and 5 genes.

- Acetyl-CoA + L-glutamate => N-acetyl-L-glutamate(2-) + Coenzyme A + proton in the cytosol. N-acetylglutamate synthase (EC 2.3.1.1), encoded by ERR1022464.contigs.RAST.CDS.2841 or ERR1022464.contigs.RAST.CDS.2660. MetaNetX MNXR30582.
- 2-acetamido-5-oxopentanoate + Nicotinamide adenine dinucleotide phosphate + hydrogenphosphate <=> N-acetyl-L-gamma-glutamyl phosphate(3-) + proton + Nicotinamide adenine dinucleotide phosphate - reduced in the cytosol. N-acetyl-g-glutamyl-phosphate reductase (EC 1.2.1.38), encoded by ERR1022464.contigs.RAST.CDS.2842. MetaNetX MNXR571.
- L-arginine + Water => Ornithine + Urea in the cytosol. Arginase (EC 3.5.3.1), encoded by ERR1022464.contigs.RAST.CDS.1610. Rhea 20572; KEGG R00551; MetaNetX MNXR95945.
- Carbamoyl phosphate + Ornithine <=> L-citrulline + proton + hydrogenphosphate in the cytosol. ornithine carbamoyltransferase (EC 2.1.3.3), encoded by ERR1022464.contigs.RAST.CDS.2847. MetaNetX MNXR51003.
- L-Glutamate 5-semialdehyde => 1-Pyrroline-5-carboxylate + Water + proton in the cytosol. L-Glutamate 5-Semialdehyde Dehydratase (Spontaneous), no gene assigned. Rhea 28237; KEGG R03314; MetaNetX MNXR99897.

Genes: ERR1022464.contigs.RAST.CDS.2841, ERR1022464.contigs.RAST.CDS.2660, ERR1022464.contigs.RAST.CDS.2842, ERR1022464.contigs.RAST.CDS.1610, ERR1022464.contigs.RAST.CDS.2847

Subsystem: Urea cycle